De Novo Triacylglycerol Biosynthesis TG(20:3(5Z,8Z,11Z)/20:0/18:4(6Z,9Z,12Z,15Z)) (SMP0023064, PW023939)

Organism: Homo sapiens
Category: Metabolite Pathway / Metabolic

Summary:
A triglyceride (TG, triacylglycerol, TAG, or triacylglyceride) is an ester derived from glycerol and three fatty acids. Triglycerides are the main constituents of body fat in humans and other animals, as well as vegetable fat. They are also present in the blood to enable the bidirectional transference of adipose fat and blood glucose from the liver, and are a major component of human skin oils. (Wikipedia) De novo biosynthesis of triglycerides is also known as the phosphatidic acid pathway, and it is mainly associated with the liver and adipose tissue. All membrane-localized enzymes are coloured dark green in the image. First, dihydroxyacetone phosphate (or glycerone phosphate) from glycolysis is used by the cytosolic enzyme glycerol-3-phosphate dehydrogenase [NAD(+)] to synthesize sn-glycerol 3-phosphate. Second, the mitochondrial outer membrane enzyme glycerol-3-phosphate acyltransferase esterifies an acyl-group to the sn-1 position of sn-glycerol 3-phosphate to form 1-acyl-sn-glycerol 3-phosphate (lysophosphatidic acid or LPA). The next three steps are localized to the endoplasmic reticulum membrane. The enzyme 1-acyl-sn-glycerol-3-phosphate acyltransferase converts LPA into phosphatidic acid (1,2-diacyl-sn-glycerol 3-phosphate) by esterifying an acyl-group to the sn-2 position of the glycerol backbone. Next, magnesium-dependent phosphatidate phosphatase catalyzes the conversion of phosphatidic acid into diacylglycerol. Last, the enzyme diacylglycerol O-acyltransferase synthesizes triacylglycerol from diacylglycerol and a fatty acyl-CoA.

Reactions and transport:
1. NADH + Dihydroxyacetone phosphate + Hydrogen Ion => NAD + Glycerol 3-phosphate; catalysed by Glycerol-3-phosphate dehydrogenase [NAD(+)], cytoplasmic (GPD1)
2. Meadoyl-CoA + Glycerol 3-phosphate => Coenzyme A + LPA(20:3(5Z,8Z,11Z)/0:0); catalysed by Glycerol-3-phosphate acyltransferase 1, mitochondrial (GPAM)
3. Eicosanoyl-CoA + LPA(20:3(5Z,8Z,11Z)/0:0) => Coenzyme A + PA(20:3(5Z,8Z,11Z)/20:0); catalysed by 1-acyl-sn-glycerol-3-phosphate acyltransferase alpha (AGPAT1)
4. Water + PA(20:3(5Z,8Z,11Z)/20:0) => DG(20:3(5Z,8Z,11Z)/20:0/0:0) + Phosphate; catalysed by Phosphatidate phosphatase LPIN1 (LPIN1)
5. DG(20:3(5Z,8Z,11Z)/20:0/0:0) + Stearidonoyl-CoA => TG(20:3(5Z,8Z,11Z)/20:0/18:4(6Z,9Z,12Z,15Z)) + Coenzyme A; catalysed by Diacylglycerol O-acyltransferase 1 (DGAT1)

Linked pathways:
Glycolysis via Dihydroxyacetone phosphate

Proteins:
Glycerol-3-phosphate acyltransferase 1, mitochondrial (GPAM, Q9HCL2); Glycerol-3-phosphate dehydrogenase [NAD(+)], cytoplasmic (GPD1, P21695); 1-acyl-sn-glycerol-3-phosphate acyltransferase alpha (AGPAT1, Q99943); Diacylglycerol O-acyltransferase 1 (DGAT1, O75907); Phosphatidate phosphatase LPIN1 (LPIN1, Q14693)

Metabolites:
Coenzyme A; DG(20:3(5Z,8Z,11Z)/20:0/0:0); Dihydroxyacetone phosphate; Eicosanoyl-CoA; Glycerol 3-phosphate; Hydrogen Ion; LPA(20:3(5Z,8Z,11Z)/0:0); Meadoyl-CoA; NAD; NADH; PA(20:3(5Z,8Z,11Z)/20:0); Phosphate; Stearidonoyl-CoA; TG(20:3(5Z,8Z,11Z)/20:0/18:4(6Z,9Z,12Z,15Z)); Water

References:
PMID 18238778, PMID 21873652, PMID 16214399, PMID 8944226, PMID 24549054, PMID 7772607, PMID 14702039, PMID 17974005